KBase model GCF_000626635.1: Pentose phosphate pathway
Organism: Draconibacterium orientale
14 reactions and 18 genes.
The model file names no subsystems; reactions are grouped by the subsystem or pathway that their identifiers have in BiGG, VMH, KEGG or MetaCyc, so a group may be only a fragment of its pathway.

- ATP + D-Ribose <=> ADP + H+ + ribose-5-phosphate in the cytosol. ATP:D-ribose 5-phosphotransferase (EC 2.7.1.15), encoded by FH5T_RS03445.
- ribose-5-phosphate <=> D-Ribulose5-phosphate in the cytosol. D-ribose-5-phosphate aldose-ketose-isomerase (EC 5.3.1.6), encoded by FH5T_RS07465.
- D-Ribulose5-phosphate <=> D-Xylulose5-phosphate in the cytosol. D-Ribulose-5-phosphate 3-epimerase (EC 5.1.3.1), encoded by FH5T_RS13110.
- Glyceraldehyde3-phosphate + Sedoheptulose7-phosphate <=> ribose-5-phosphate + D-Xylulose5-phosphate in the cytosol. Sedoheptulose-7-phosphate:D-glyceraldehyde-3-phosphate glycolaldehyde transferase (EC 2.2.1.1), encoded by FH5T_RS11960.
- ATP + ribose-5-phosphate <=> AMP + H+ + PRPP in the cytosol. ATP:D-ribose-5-phosphate diphosphotransferase (EC 2.7.6.1), encoded by FH5T_RS13435.
- ATP + 2-keto-3-deoxygluconate <=> ADP + H+ + 2-Keto-3-deoxy-6-phosphogluconate in the cytosol. ATP:2-dehydro-3-deoxy-D-gluconate 6-phosphotransferase (EC 2.7.1.178, 2.7.1.45), encoded by FH5T_RS17290 and FH5T_RS14460.
- 2-Keto-3-deoxy-6-phosphogluconate <=> Pyruvate + Glyceraldehyde3-phosphate in the cytosol. 2-dehydro-3-deoxy-D-gluconate-6-phosphate D-glyceraldehyde-3-phosphate-lyase (EC 4.1.2.-, 4.1.2.14), encoded by FH5T_RS14465.
- Glyceraldehyde3-phosphate + Sedoheptulose7-phosphate <=> D-fructose-6-phosphate + D-Erythrose4-phosphate in the cytosol. sedoheptulose-7-phosphate:D-glyceraldehyde-3-phosphate glyceronetransferase (EC 2.2.1.2), encoded by FH5T_RS00215 and FH5T_RS10330.
- deoxyribose-5-phosphate <=> Acetaldehyde + Glyceraldehyde3-phosphate in the cytosol. 2-deoxy-D-ribose-5-phosphate acetaldehyde-lyase (D-glyceraldehyde-3-phosphate-forming) (EC 4.1.2.4), encoded by FH5T_RS05240 and FH5T_RS03070.
- ADP + H+ + deoxyribose-5-phosphate <=> ATP + Thyminose in the cytosol. Deoxyribokinase (EC 2.7.1.15), encoded by FH5T_RS03445.
- NADP + beta-D-Glucose 6-phosphate <=> NADPH + H+ + 6-phospho-D-glucono-1-5-lactone in the cytosol. beta-D-Glucose-6-phosphate:NADP+ 1-oxoreductase (EC 1.1.1.49), encoded by FH5T_RS13315.
- H2O + 6-phospho-D-glucono-1-5-lactone => H+ + 6-Phospho-D-gluconate in the cytosol. 6-Phospho-D-glucono-1,5-lactone lactonohydrolase (EC 3.1.1.31), encoded by FH5T_RS13310 or FH5T_RS01365.
- NADP + 6-Phospho-D-gluconate => NADPH + CO2 + D-Ribulose5-phosphate in the cytosol. 6-Phospho-D-gluconate:NADP+ 2-oxidoreductase (decarboxylating) (EC 1.1.1.351, 1.1.1.44), encoded by FH5T_RS17265.
- H2O + Gluconolactone => H+ + GLCN in the cytosol. D-Glucono-1,5-lactone lactonohydrolase (EC 3.1.1.17), encoded by FH5T_RS10735 and FH5T_RS14980.